KBase model GCF_000015665.1: Vitamin B6 metabolism
Organism: Prochlorococcus marinus str. MIT 9515
6 reactions and 4 genes.
The model file names no subsystems; reactions are grouped by the subsystem or pathway that their identifiers have in BiGG, VMH, KEGG or MetaCyc, so a group may be only a fragment of its pathway.

1. pyridoxine 5'-phosphate synthase (rxn04070_c0), EC 2.6.99.2
   1-deoxy-D-xylulose5-phosphate + 3-Amino-2-oxopropyl phosphate => 2 H2O + Phosphate + H+ + Pyridoxine phosphate  (cytosol)
   Genes: P9515_RS05800
   KEGG R05838

2. Pyridoxine 5-phosphate:oxygen oxidoreductase (deaminating) (rxn00209_c0), EC 1.4.3.5
   O2 + Pyridoxine phosphate => Pyridoxal phosphate + H2O2  (cytosol)
   Genes: P9515_RS07365
   KEGG R00278

3. Pyridoxamine-5'-phosphate:oxygen oxidoreductase (deaminating) (rxn00208_c0), EC 1.4.3.5
   H2O + O2 + Pyridoxamine phosphate => NH3 + Pyridoxal phosphate + H2O2  (cytosol)
   Genes: P9515_RS07365
   KEGG R00277

4. NAD-dependent threonine 4-phosphate dehydrogenase (rxn03951_c0), EC 1.1.1.262
   NAD + 4-(Phosphonooxy)-threonine <=> NADH + H+ + 2-Amino-3-oxo-4-phosphonooxybutyrate  (cytosol)
   Genes: pdxA [P9515_RS00140]
   KEGG R05681

5. O-Phospho-4-hydroxy-L-threonine phospho-lyase (adding water) (rxn03446_c0), EC 4.2.3.1
   H2O + 4-(Phosphonooxy)-threonine => Phosphate + 4-Hydroxy-L-threonine  (cytosol)
   Genes: thrC [P9515_RS09175]
   KEGG R05086

6. Pyridoxal 5-phosphate synthase (rxn05144_c0)
   L-Glutamine + Glyceraldehyde3-phosphate + D-Ribulose5-phosphate => 3 H2O + Phosphate + Pyridoxal phosphate + L-Glutamate + H+  (cytosol)